# Microbial metabolism in diverse environments - Bacillus sp. PGP15
KEGG pathway bapp01120
Organism: Bacillus sp. PGP15 (Prokaryotes > Bacteria > Bacilli > Bacillus)
The steps and any description are KEGG's general ones. This genome's genes are matched to them by orthology.
Only part of this genome's gene assignments is listed here.
Class: Pathway map

Pentose phosphate pathway, non-oxidative phase, fructose-6P => ribose-5P (module M00007, complete in this genome)
1. D-Fructose 6-phosphate + D-Glyceraldehyde 3-phosphate <=> D-Erythrose 4-phosphate + D-Xylulose 5-phosphate (R01067, EC 2.2.1.1). Catalysed by transketolase: tkt (MU858_18445).
2. D-Erythrose 4-phosphate + D-Fructose 6-phosphate <=> Sedoheptulose 7-phosphate + D-Glyceraldehyde 3-phosphate. Reaction R08575.
3. Sedoheptulose 7-phosphate + D-Glyceraldehyde 3-phosphate <=> D-Ribose 5-phosphate + D-Xylulose 5-phosphate (R01641, EC 2.2.1.1). Catalysed by transketolase: tkt.
4. D-Xylulose 5-phosphate <=> D-Ribulose 5-phosphate. Reaction R01529.
5. D-Ribulose 5-phosphate <=> D-Ribose 5-phosphate. D-Ribose 5-phosphate <=> D-Ribulose 5-phosphate (R01056, EC 5.3.1.6). Catalysed by ribose 5-phosphate isomerase A: rpiA (MU858_13290).

Phosphate acetyltransferase-acetate kinase pathway, acetyl-CoA => acetate (module M00579, complete in this genome)
1. Acetyl-CoA <=> Acetyl phosphate. Acetyl-CoA + Orthophosphate <=> CoA + Acetyl phosphate (R00230, EC 2.3.1.8). Catalysed by phosphate acetyltransferase: pta (MU858_27200).
2. Acetyl phosphate <=> Acetate. ATP + Acetate <=> ADP + Acetyl phosphate (R00315, EC 2.7.2.1). Catalysed by acetate kinase: ackA (MU858_23595).

Pentose phosphate pathway (Pentose phosphate cycle) (module M00004, partly present)
1. beta-D-Glucose 6-phosphate <=> D-Glucono-1,5-lactone 6-phosphate. beta-D-Glucose 6-phosphate + NADP+ <=> D-Glucono-1,5-lactone 6-phosphate + NADPH + H+ (R02736, EC 1.1.1.363, 1.1.1.49). Catalysed by glucose-6-phosphate 1-dehydrogenase: zwf (MU858_17160). Alternatively: beta-D-Glucose 6-phosphate + NAD+ <=> D-Glucono-1,5-lactone 6-phosphate + NADH + H+ (R10907, EC 1.1.1.363). Catalysed by glucose-6-phosphate 1-dehydrogenase: zwf.
2. D-Glucono-1,5-lactone 6-phosphate <=> 6-Phospho-D-gluconate. Reaction R02035.
3. 6-Phospho-D-gluconate <=> D-Ribulose 5-phosphate. 6-Phospho-D-gluconate + NADP+ <=> D-Ribulose 5-phosphate + CO2 + NADPH + H+ (R01528, EC 1.1.1.44). Catalysed by 6-phosphogluconate dehydrogenase: gnd (MU858_11275), gnd (MU858_17155). Alternatively: 6-Phospho-D-gluconate + NAD+ <=> D-Ribulose 5-phosphate + CO2 + NADH + H+ (R10221, EC 1.1.1.343). Catalysed by 6-phosphogluconate dehydrogenase: gnd.
4. D-Ribulose 5-phosphate <=> D-Xylulose 5-phosphate. Reaction R01529.
5. From the product of step 3: D-Ribulose 5-phosphate <=> D-Ribose 5-phosphate. Reaction R01056 (rpiA), as in step 5 of module M00007.
6. D-Ribose 5-phosphate + D-Xylulose 5-phosphate <=> Sedoheptulose 7-phosphate + D-Glyceraldehyde 3-phosphate. Reaction R01641 (tkt), as in step 3 of module M00007.
7. Sedoheptulose 7-phosphate + D-Glyceraldehyde 3-phosphate <=> D-Erythrose 4-phosphate + D-Fructose 6-phosphate. Reaction R08575.
8. D-Erythrose 4-phosphate + D-Xylulose 5-phosphate <=> D-Fructose 6-phosphate + D-Glyceraldehyde 3-phosphate. Reaction R01067 (tkt), as in step 1 of module M00007.
9. D-Fructose 6-phosphate <=> alpha-D-Glucose 6-phosphate. Reaction R13199.
10. alpha-D-Glucose 6-phosphate <=> beta-D-Glucose 6-phosphate. Reaction R02739.

Further reactions
* Acetyl-CoA <=> Malonyl-CoA. ATP + Acetyl-CoA + HCO3- <=> ADP + Orthophosphate + Malonyl-CoA (R00742, EC 6.4.1.2). Catalysed by acetyl-CoA carboxylase carboxyl transferase subunit beta: accD (MU858_23400).
* Succinate <=> Fumarate. Quinone + Succinate <=> Hydroquinone + Fumarate (R02164, EC 1.3.5.1). Catalysed by succinate dehydrogenase iron-sulfur subunit: sdhB (MU858_22975).
* Fumarate <=> (S)-Malate. (S)-Malate <=> Fumarate + H2O (R01082, EC 4.2.1.2). Catalysed by fumarate hydratase, class II: fumC (MU858_08630).
* Acetaldehyde <=> Acetyl-CoA. Acetaldehyde + CoA + NAD+ <=> Acetyl-CoA + NADH + H+ (R00228, EC 1.2.1.10). Catalysed by acetaldehyde dehydrogenase / alcohol dehydrogenase: adhE (MU858_22215).
* Pyruvate <=> Oxaloacetate. ATP + Pyruvate + HCO3- <=> ADP + Orthophosphate + Oxaloacetate (R00344, EC 6.4.1.1). Catalysed by pyruvate carboxylase: pyc (MU858_19790).
* Succinate <=> Succinyl-CoA. ATP + Succinate + CoA <=> ADP + Orthophosphate + Succinyl-CoA (R00405, EC 6.2.1.5). Catalysed by succinyl-CoA synthetase alpha subunit: sucD (MU858_19230); succinyl-CoA synthetase beta subunit: sucC (MU858_19235).
* 2-Oxoglutarate <=> Isocitrate. Isocitrate + NADP+ <=> 2-Oxoglutarate + CO2 + NADPH + H+ (R00267, EC 1.1.1.42). Catalysed by isocitrate dehydrogenase: icd (MU858_23360).
* Oxaloacetate + Acetyl-CoA <=> Citrate. Citrate + CoA <=> Acetyl-CoA + H2O + Oxaloacetate (R00351, EC 2.3.3.5). Catalysed by 2-methylcitrate synthase: citZ (MU858_23365).
* Isocitrate <=> Oxalosuccinate. Isocitrate + NADP+ <=> Oxalosuccinate + NADPH + H+ (R01899, EC 1.1.1.42). Catalysed by isocitrate dehydrogenase: icd.
* Oxalosuccinate <=> 2-Oxoglutarate. Oxalosuccinate <=> 2-Oxoglutarate + CO2 (R00268, EC 1.1.1.42). Catalysed by isocitrate dehydrogenase: icd.
* 3-Phospho-D-glyceroyl phosphate <=> D-Glyceraldehyde 3-phosphate. D-Glyceraldehyde 3-phosphate + Orthophosphate + NAD+ <=> 3-Phospho-D-glyceroyl phosphate + NADH + H+ (R01061, EC 1.2.1.12, 1.2.1.59). Catalysed by glyceraldehyde 3-phosphate dehydrogenase (phosphorylating): gap (MU858_25940); glyceraldehyde-3-phosphate dehydrogenase (NAD(P)+) (phosphorylating): MU858_23310.
* 3-Phospho-D-glyceroyl phosphate <=> D-Glyceraldehyde 3-phosphate. D-Glyceraldehyde 3-phosphate + Orthophosphate + NADP+ <=> 3-Phospho-D-glyceroyl phosphate + NADPH + H+ (R01063, EC 1.2.1.59). Catalysed by glyceraldehyde-3-phosphate dehydrogenase (NAD(P)+) (phosphorylating): MU858_23310.
* D-Glyceraldehyde 3-phosphate <=> Glycerone phosphate (R01015, EC 5.3.1.1). Catalysed by triosephosphate isomerase (TIM): tpiA (MU858_25930).
* D-Fructose 1,6-bisphosphate <=> D-Fructose 6-phosphate. D-Fructose 1,6-bisphosphate + H2O <=> D-Fructose 6-phosphate + Orthophosphate (R00762, EC 3.1.3.11). Catalysed by fructose-1,6-bisphosphatase II: glpX (MU858_25260), glpX (MU858_26950).
* 5-Aminopentanoate <=> 5-Oxopentanoate. 5-Aminopentanoate + 2-Oxoglutarate <=> 5-Oxopentanoate + L-Glutamate (R02274, EC 2.6.1.48). Catalysed by 4-aminobutyrate aminotransferase / (S)-3-amino-2-methylpropionate transaminase / 5-aminovalerate transaminase: gabT (MU858_01855).
* 10-Formyltetrahydrofolate <=> 5,10-Methenyltetrahydrofolate. 5,10-Methenyltetrahydrofolate + H2O <=> 10-Formyltetrahydrofolate + H+ (R01655, EC 3.5.4.9). Catalysed by methylenetetrahydrofolate dehydrogenase (NADP+) / methenyltetrahydrofolate cyclohydrolase: folD (MU858_20990).
* 5,10-Methenyltetrahydrofolate <=> 5,10-Methylenetetrahydrofolate. 5,10-Methylenetetrahydrofolate + NADP+ <=> 5,10-Methenyltetrahydrofolate + NADPH (R01220, EC 1.5.1.5). Catalysed by methylenetetrahydrofolate dehydrogenase (NADP+) / methenyltetrahydrofolate cyclohydrolase: folD.
* D-Fructose 6-phosphate <=> D-Fructose 1,6-bisphosphate. ATP + D-Fructose 6-phosphate <=> ADP + D-Fructose 1,6-bisphosphate (R00756, EC 2.7.1.11). Catalysed by 6-phosphofructokinase 1: pfkA (MU858_23390).
* Sulfate <=> Adenylyl sulfate. ATP + Sulfate <=> Diphosphate + Adenylyl sulfate (R00529, EC 2.7.7.4). Catalysed by sulfate adenylyltransferase: sat (MU858_07135).
* Adenylyl sulfate <=> 3'-Phosphoadenylyl sulfate. ATP + Adenylyl sulfate <=> ADP + 3'-Phosphoadenylyl sulfate (R00509, EC 2.7.1.25). Catalysed by adenylylsulfate kinase: cysC (MU858_07140).
* Nitrite <=> Nitrate. Nitrite + Acceptor + H2O <=> Nitrate + Reduced acceptor (R00798, EC 1.7.99.-). Catalysed by nitrate reductase gamma subunit: narI (MU858_10455).
* Nitrite <=> Ammonia. Ammonia + 3 NAD+ + 2 H2O <=> Nitrite + 3 NADH + 3 H+ (R00787, EC 1.7.1.4). Catalysed by nitrite reductase [NAD(P)H] large subunit: nirB (MU858_10535).
* Nitrite <=> Ammonia. Ammonia + 3 NADP+ + 2 H2O <=> Nitrite + 3 NADPH + 3 H+ (R00789, EC 1.7.1.4). Catalysed by nitrite reductase [NAD(P)H] large subunit: nirB.
* Nitrate <=> Nitrite. Nitrate + Hydroquinone <=> Nitrite + Quinone + H2O (R09497, EC 1.7.5.1). Catalysed by nitrate reductase gamma subunit: narI.
* Glycolate <=> Glyoxylate. Glycolate + Oxygen <=> Glyoxylate + Hydrogen peroxide (R00475, EC 1.1.3.15). Catalysed by glycolate dehydrogenase FAD-linked subunit: glcD (MU858_06510).
* Glycolate <=> Glyoxylate. Glycolate + Acceptor <=> Glyoxylate + Reduced acceptor (R00476, EC 1.1.99.14). Catalysed by glycolate dehydrogenase FAD-linked subunit: glcD.
* Pyruvate <=> Acetyl-CoA. Pyruvate + CoA + NAD+ <=> Acetyl-CoA + CO2 + NADH + H+ (R00209, EC 1.2.1.104). Catalysed by pyruvate dehydrogenase E1 component subunit beta: pdhB (MU858_19915); dihydrolipoyl dehydrogenase: lpdA (MU858_13385), lpdA (MU858_19905), lpdA (MU858_20900).
* Pyruvate <=> Acetyl-CoA. Acetyl-CoA + Formate <=> CoA + Pyruvate (R00212, EC 2.3.1.54). Catalysed by formate C-acetyltransferase: pflB (MU858_02505).
* 2-Oxoglutarate <=> Succinyl-CoA. 2-Oxoglutarate + CoA + NAD+ <=> Succinyl-CoA + CO2 + NADH + H+ (R08549, EC 1.2.1.105). Catalysed by 2-oxoglutarate dehydrogenase E1 component: odhA (MU858_06360); dihydrolipoyl dehydrogenase: lpdA; 2-oxoglutarate dehydrogenase E2 component (dihydrolipoamide succinyltransferase): odhB (MU858_06355).
* 4-Aminobutanoate <=> Succinate semialdehyde. 4-Aminobutanoate + 2-Oxoglutarate <=> Succinate semialdehyde + L-Glutamate (R01648, EC 2.6.1.19). Catalysed by 4-aminobutyrate aminotransferase / (S)-3-amino-2-methylpropionate transaminase / 5-aminovalerate transaminase: gabT.
* L-Glutamyl-tRNA(Glu) <=> (S)-4-Amino-5-oxopentanoate. L-Glutamyl-tRNA(Glu) + NADPH + H+ <=> (S)-4-Amino-5-oxopentanoate + tRNA(Glu) + NADP+ (R04109, EC 1.2.1.70). Catalysed by glutamyl-tRNA reductase: hemA (MU858_22695).
* 5-Aminolevulinate <=> Porphobilinogen. 2 5-Aminolevulinate <=> Porphobilinogen + 2 H2O (R00036, EC 4.2.1.24). Catalysed by porphobilinogen synthase: hemB (MU858_22675).
* Porphobilinogen <=> Hydroxymethylbilane. 4 Porphobilinogen + H2O <=> Hydroxymethylbilane + 4 Ammonia (R00084, EC 2.5.1.61). Catalysed by hydroxymethylbilane synthase: hemC (MU858_22685).
* Hydroxymethylbilane <=> Uroporphyrinogen III. Hydroxymethylbilane <=> Uroporphyrinogen III + H2O (R03165, EC 4.2.1.75). Catalysed by uroporphyrinogen-III synthase: hemD (MU858_22680).
* Uroporphyrinogen III <=> Precorrin 2. 2 S-Adenosyl-L-methionine + Uroporphyrinogen III <=> 2 S-Adenosyl-L-homocysteine + Precorrin 2 (R03194, EC 2.1.1.107). Catalysed by uroporphyrin-III C-methyltransferase: cobA (MU858_07155).
* Isocitrate <=> Glyoxylate. Isocitrate <=> Succinate + Glyoxylate (R00479, EC 4.1.3.1). Catalysed by isocitrate/methylisocitrate lyase: aceA (MU858_05720).
* L-Serine <=> O-Acetyl-L-serine. L-Serine + Acetyl-CoA <=> O-Acetyl-L-serine + CoA (R00586, EC 2.3.1.30). Catalysed by serine O-acetyltransferase: cysE (MU858_00560).
* Hydrogen sulfide + O-Acetyl-L-serine <=> Acetate + L-Cysteine. O-Acetyl-L-serine + Hydrogen sulfide <=> L-Cysteine + Acetate (R00897, EC 2.5.1.47). Catalysed by cysteine synthase: cysK (MU858_00385), cysK (MU858_08880).
* Ammonia <=> L-Glutamine. ATP + L-Glutamate + Ammonia <=> ADP + Orthophosphate + L-Glutamine (R00253, EC 6.3.1.2). Catalysed by glutamine synthetase: glnA (MU858_18560).
* O-Succinyl-L-homoserine + Hydrogen sulfide <=> L-Homocysteine + Succinate (R01288, EC 2.5.1.48). Catalysed by cystathionine gamma-synthase: metI (MU858_21665).
* Ethanol <=> Acetaldehyde. Ethanol + NAD+ <=> Acetaldehyde + NADH + H+ (R00754, EC 1.1.1.1). Catalysed by acetaldehyde dehydrogenase / alcohol dehydrogenase: adhE.
* Butanal <=> Butanoyl-CoA. Butanal + CoA + NAD+ <=> Butanoyl-CoA + NADH + H+ (R01172, EC 1.2.1.10). Catalysed by acetaldehyde dehydrogenase / alcohol dehydrogenase: adhE.
* Butanoyl-CoA <=> Crotonoyl-CoA. Butanoyl-CoA + FAD <=> FADH2 + Crotonoyl-CoA (R01175, EC 1.3.8.1). Catalysed by butyryl-CoA dehydrogenase: acdA (MU858_26990).
* myo-Inositol <=> 2,4,6/3,5-Pentahydroxycyclohexanone. myo-Inositol + NAD+ <=> 2,4,6/3,5-Pentahydroxycyclohexanone + NADH + H+ (R01183, EC 1.1.1.18). Catalysed by myo-inositol 2-dehydrogenase / D-chiro-inositol 1-dehydrogenase: iolG (MU858_28160).
* 2-Deoxy-5-keto-D-gluconic acid <=> 2-Deoxy-5-keto-D-gluconic acid 6-phosphate. 2-Deoxy-5-keto-D-gluconic acid + ATP <=> 2-Deoxy-5-keto-D-gluconic acid 6-phosphate + ADP (R05661, EC 2.7.1.92). Catalysed by 5-dehydro-2-deoxygluconokinase: iolC (MU858_28155).
* L-Homoserine <=> O-Phospho-L-homoserine. ATP + L-Homoserine <=> ADP + O-Phospho-L-homoserine (R01771, EC 2.7.1.39). Catalysed by homoserine kinase: thrB (MU858_09575).
* N-Succinyl-LL-2,6-diaminoheptanedioate <=> LL-2,6-Diaminoheptanedioate. N-Succinyl-LL-2,6-diaminoheptanedioate + H2O <=> Succinate + LL-2,6-Diaminoheptanedioate (R02734, EC 3.5.1.18). Catalysed by succinyl-diaminopimelate desuccinylase: pepV (MU858_23965).
* LL-2,6-Diaminoheptanedioate <=> meso-2,6-Diaminoheptanedioate (R02735, EC 5.1.1.7). Catalysed by diaminopimelate epimerase: dapF (MU858_25145).
* 3-Hydroxy-3-(4-methylpent-3-en-1-yl)glutaryl-CoA <=> 7-Methyl-3-oxo-6-octenoyl-CoA. 3-Hydroxy-3-(4-methylpent-3-en-1-yl)glutaryl-CoA <=> 7-Methyl-3-oxo-6-octenoyl-CoA + Acetate (R08090, EC 4.1.3.4). Catalysed by hydroxymethylglutaryl-CoA lyase: mvaB (MU858_12390).
* 2-Aminoethylphosphonate <=> Phosphonoacetaldehyde. 2-Aminoethylphosphonate + Pyruvate <=> Phosphonoacetaldehyde + L-Alanine (R04152, EC 2.6.1.37). Catalysed by 2-aminoethylphosphonate-pyruvate transaminase: phnW (MU858_06655).
* O-Phospho-L-serine <=> 3-Phosphonooxypyruvate. O-Phospho-L-serine + 2-Oxoglutarate <=> 3-Phosphonooxypyruvate + L-Glutamate (R04173, EC 2.6.1.52). Catalysed by phosphoserine aminotransferase: serC (MU858_16380).
* 2,3,4,5-Tetrahydrodipicolinate <=> (2S,4S)-4-Hydroxy-2,3,4,5-tetrahydrodipicolinate. 2,3,4,5-Tetrahydrodipicolinate + NAD+ + H2O <=> (2S,4S)-4-Hydroxy-2,3,4,5-tetrahydrodipicolinate + NADH + H+ (R04198, EC 1.17.1.8). Catalysed by 4-hydroxy-tetrahydrodipicolinate reductase: dapB (MU858_07690).
* 2,3,4,5-Tetrahydrodipicolinate <=> (2S,4S)-4-Hydroxy-2,3,4,5-tetrahydrodipicolinate. 2,3,4,5-Tetrahydrodipicolinate + NADP+ + H2O <=> (2S,4S)-4-Hydroxy-2,3,4,5-tetrahydrodipicolinate + NADPH + H+ (R04199, EC 1.17.1.8). Catalysed by 4-hydroxy-tetrahydrodipicolinate reductase: dapB.
* trans-3-Chloro-2-propene-1-ol <=> trans-3-Chloroallyl aldehyde. trans-3-Chloro-2-propene-1-ol + NAD+ <=> trans-3-Chloroallyl aldehyde + NADH + H+ (R05233, EC 1.1.1.1). Catalysed by acetaldehyde dehydrogenase / alcohol dehydrogenase: adhE.
* cis-3-Chloro-2-propene-1-ol <=> cis-3-Chloroallyl aldehyde. cis-3-Chloro-2-propene-1-ol + NAD+ <=> cis-3-Chloroallyl aldehyde + NADH + H+ (R05234, EC 1.1.1.1). Catalysed by acetaldehyde dehydrogenase / alcohol dehydrogenase: adhE.
* 1-Hydroxymethylnaphthalene <=> 1-Naphthaldehyde. 1-Hydroxymethylnaphthalene + NAD+ <=> 1-Naphthaldehyde + NADH + H+ (R06917, EC 1.1.1.1). Catalysed by acetaldehyde dehydrogenase / alcohol dehydrogenase: adhE.
* (2-Naphthyl)methanol <=> 2-Naphthaldehyde. (2-Naphthyl)methanol + NAD+ <=> 2-Naphthaldehyde + NADH + H+ (R06927, EC 1.1.1.1). Catalysed by acetaldehyde dehydrogenase / alcohol dehydrogenase: adhE.
* 3-Hydroxy-5-oxohexanoate <=> 3-Hydroxy-5-oxohexanoyl-CoA. 3-Hydroxy-5-oxohexanoate + Acetyl-CoA <=> 3-Hydroxy-5-oxohexanoyl-CoA + Acetate (R07832, EC 2.8.3.8). Catalysed by acetate CoA/acetoacetate CoA-transferase alpha subunit: atoD (MU858_11380).
* 1D-chiro-Inositol <=> 1-Keto-D-chiro-inositol. 1D-chiro-Inositol + NAD+ <=> 1-Keto-D-chiro-inositol + NADH + H+ (R09951, EC 1.1.1.369). Catalysed by myo-inositol 2-dehydrogenase / D-chiro-inositol 1-dehydrogenase: iolG.
* Methanesulfonic acid <=> Sulfite. Methanesulfonic acid + Reduced FMN + Oxygen <=> FMN + Sulfite + H2O + Formaldehyde (R10206, EC 1.14.14.34, 1.14.14.5). Catalysed by alkanesulfonate monooxygenase: ssuD (MU858_14380).

Other genes on the map
* prpB (MU858_11625): methylisocitrate lyase [K03417; EC 4.1.3.30]

Modules complete in this genome
* Pentose phosphate pathway, non-oxidative phase, fructose-6P => ribose-5P (M00007)
* Phosphate acetyltransferase-acetate kinase pathway, acetyl-CoA => acetate (M00579)
* Methylcitrate cycle (M00982)
